One subsystem of Rectum.out.p_ctg.gfa.seq.fa.len.circular.fa.192 (ParkinsonLab/ChickenGIT_modeling), a genome-scale metabolic model of an organism or community that the file does not name: 6 reactions and 5 genes.

- Phosphoenolpyruvate + UDP-N-acetylglucosamine => Phosphate + UDP-N-acetylglucosamine enolpyruvate in the cytosol. Phosphoenolpyruvate:UDP-N-acetyl-D-glucosamine 1-carboxyvinyl-transferase (EC 2.5.1.7), encoded by Rectum_out_p_ctg_gfa_seq_fa_len_circular_12076_13314. KEGG R00660; MetaNetX MNXR105032.
- H+ + NADH + UDP-N-acetylglucosamine enolpyruvate => NAD + UDP-MurNAc in the cytosol. UDP-N-acetylmuramate:NADP+ oxidoreductase (EC 1.3.1.98, 1.1.1.158), encoded by Rectum_out_p_ctg_gfa_seq_fa_len_circular_560508_561404. MetaNetX MNXR108012.
- ATP + L-Alanine + UDP-MurNAc => Phosphate + H+ + ADP + UDP-N-acetylmuramoyl-L-alanine in the cytosol. UDP-N-acetylmuramate:L-alanine ligase (ADP-forming) (EC 6.3.2.8), encoded by Rectum_out_p_ctg_gfa_seq_fa_len_circular_362628_363926. MetaNetX MNXR105039.
- H+ + NADPH + UDP-N-acetylglucosamine enolpyruvate => NADP + UDP-MurNAc in the cytosol. UDP-N-acetylmuramate:NADP+ oxidoreductase (EC 1.3.1.98, 1.1.1.158), encoded by Rectum_out_p_ctg_gfa_seq_fa_len_circular_560508_561404. MetaNetX MNXR105041.
- ATP + 2 D-Alanine => Phosphate + H+ + ADP + Ala-Ala in the cytosol. D-AlanineD-Alanine ligase (ADP-forming) (EC 6.3.2.4), encoded by Rectum_out_p_ctg_gfa_seq_fa_len_circular_213477_214601. KEGG R01150; MetaNetX MNXR95678.
- ATP + UDP-N-acetylmuramoyl-L-alanyl-D-glutamate + meso-2,6-Diaminopimelate => Phosphate + H+ + ADP + UDP-N-acetylmuramoyl-L-alanyl-D-gamma-glutamyl-meso-2-6-diaminopimelate in the cytosol. UDP-N-acetylmuramoyl-L-alanyl-D-glutamate:(L)-meso-2,6-diaminoheptanedioate gamma-ligase (ADP-forming) (EC 6.3.2.13), encoded by Rectum_out_p_ctg_gfa_seq_fa_len_circular_1113915_1112551. KEGG R02788; MetaNetX MNXR107722.

Subsystem: UDP-N-acetylmuramoyl-pentapeptide biosynthesis III (meso-diaminopimelate containing)